Nitrogen metabolism in Escherichia coli 88 0221
Subsystem of AGORA2 Escherichia coli 88 0221, a genome-scale metabolic model of Escherichia coli 88 0221, version 2.01. It holds 7 reactions and 6 genes.

- Cyanate + Water -> Carbamate in the cytosol. carbamate hydro-lyase (EC 4.2.1.104), encoded by BD07_RS20740 or WP_000616247.1.
- Carbamate + 2 proton <-> Carbon dioxide + Ammonium in the cytosol. carbamate hydro-lyase (EC 4.2.1.104), encoded by BD07_RS20740 or WP_000616247.1.
- Cyanate + proton + Bicarbonate <-> Carbamate + Carbon dioxide in the cytosol. Cyanate C-N-lyase, encoded by BD07_RS20740 or WP_000616247.1.
- Water + Nicotinamide adenine dinucleotide + Ammonium <-> 2 proton + Hydroxylamine + Nicotinamide adenine dinucleotide - reduced in the cytosol. NADH:hydroxylamine oxidoreductase, encoded by BD07_RS17965 or WP_000458817.1.
- Nicotinamide adenine dinucleotide - reduced + 2 Nitric oxide + 2 O2 -> proton + Nicotinamide adenine dinucleotide + 2 Nitrate in the cytosol. nitric oxide dioxygenase (EC 1.14.12.17), encoded by 1005397.3.3328_88.peg.
- Nicotinamide adenine dinucleotide phosphate - reduced + 2 Nitric oxide + 2 O2 -> proton + Nicotinamide adenine dinucleotide phosphate + 2 Nitrate in the cytosol. nitric oxide dioxygenase (EC 1.14.12.17), encoded by 1005397.3.3328_88.peg.
- Water + 2 proton + (-)-Ureidoglycolate -> Carbon dioxide + glyoxylate + 2 Ammonium in the cytosol. Ureidoglycolate hydrolase (EC 3.5.3.19), encoded by BD07_RS19910.

Genes: BD07_RS20740, WP_000616247.1, BD07_RS17965, WP_000458817.1, 1005397.3.3328_88.peg, BD07_RS19910